Unassigned in Escherichia coli KTE6
Subsystem of AGORA2 Escherichia coli KTE6, a genome-scale metabolic model of Escherichia coli KTE6, version 2.01. It holds 5 reactions and 10 genes.

- ATP + H+ + Propionate => Propinol adenylate + Diphosphate in the cytosol. Propanoate:CoA ligase (AMP-forming) irreversible, encoded by WCG_RS15585 or WP_000078193.1.
- Propinol adenylate + CoA <=> AMP + H+ + Propanoyl-CoA in the cytosol. Propinol Adenylate:Coa Ligase (AMP-Forming) Ec:6.2.1.17 Ec:6.2.1.1, encoded by WP_000078193.1 or WCG_RS15585.
- ATP + D-glycerate => 3-Phospho-D-glycerate + ADP + H+ in the cytosol. ATP:(R)-Glycerate 3-Phosphotransferase Ec:2.7.1.31, encoded by (WP_001531289.1 or WP_001295840.1 or WCG_RS11345 or WCG_RS14300) or (WCG_RS00955 or WCG_RS05455 or WP_001296097.1).
- Isocitrate + NADP+ <=> oxalatosuccinate(3-) + H+ + NADPH in the cytosol. Isocitrate:NADP+ Oxidoreductase (Decarboxylating) Ec:1.1.1.42, encoded by WCG_RS07630.
- oxalatosuccinate(3-) + H+ => 2-Oxoglutarate + CO2 in the cytosol. Oxalosuccinate:NADP+ Oxidoreductase (Decarboxylating) Ec:1.1.1.42, encoded by WCG_RS07630.

Genes: WCG_RS07630, WP_000078193.1, WCG_RS15585, WP_001531289.1, WP_001295840.1, WCG_RS11345, WCG_RS14300, WCG_RS00955, WCG_RS05455, WP_001296097.1